Bacterial chemotaxis - Listeria monocytogenes SLCC2378 (serotype 4e)
KEGG pathway lmoo02030
Organism: Listeria monocytogenes SLCC2378 (serotype 4e) (Prokaryotes > Bacteria > Bacilli > Listeria)
The steps and any description are KEGG's general ones. This genome's genes are matched to them by orthology.
Class: Cellular Processes > Cell motility

Chemotaxis is the process by which cells sense chemical gradients in their environment and then move towards more favorable conditions. In chemotaxis, events at the receptors control autophosphorylation of the CheA histidine kinase, and the phosphohistidine is the substrate for the response regulator CheY, which catalyzes the transfer of the phosphoryl group to a conserved aspartate. The resulting CheY-P can interact with the switch mechanism in the motor. This interaction causes a change in behavior, such as in direction or speed of rotation of flagella.

Interactions and regulation (reference wiring, genes placed by orthology)
- cheA activates cheY and cheV by phosphorylation.
- cheY acts indirectly on the complex of fliN-1/fliN-2/LMOSLCC2378_0732 [fliN] + fliM + fliG.
- The complex of fliN-1/fliN-2/LMOSLCC2378_0732 [fliN] + fliM + fliG acts indirectly on the complex of motA + motB.
- cheR activates and inhibits LMOSLCC2378_0755 [mcp] by methylation.
- LMOSLCC2378_0755 [mcp] activates cheA.
- fliN-1/fliN-2/LMOSLCC2378_0732 [fliN] inhibits cheY by dephosphorylation.

Genes
- LMOSLCC2378_0755: putative methyl-accepting chemotaxis protein [K03406]
- cheA (LMOSLCC2378_0724): chemotaxis protein [K03407; EC 2.7.13.3]
- cheY (LMOSLCC2378_0723): chemotaxis response regulator [K03413]
- cheV (LMOSLCC2378_0721): chemotaxis protein [K03415]
- cheR (LMOSLCC2378_0715): chemotaxis protein methyltransferase [K00575; EC 2.1.1.80]
- fliG (LMOSLCC2378_0746): flagellar motor switch protein [K02410]
- fliM (LMOSLCC2378_0731): flagellar motor switch protein [K02416]
- fliN-1 (LMOSLCC2378_0725): putative flagellar motor switch protein [K02417]
- fliN-2 (LMOSLCC2378_0730): putative flagellar motor switch protein [K02417]
- LMOSLCC2378_0732: flagellar motor switch domain protein [K02417]
- motA (LMOSLCC2378_0717): chemotaxis protein [K02556]
- motB (LMOSLCC2378_0718): chemotaxis protein [K02557]

Compounds on the reference map, across all species
L-Aspartate; Dipeptide; D-Ribose; D-Galactose; Maltose; Serine

Related pathways
- Flagellar assembly
